beta-Alanine metabolism in Fusobacterium nucleatum subsp. nucleatum
Subsystem of 76856.6 (emmamglass/PATHGENN), a genome-scale metabolic model of Fusobacterium nucleatum subsp. nucleatum. It holds 3 reactions and 3 genes.
The model file names no subsystems; reactions are grouped by the subsystem or pathway that their identifiers have in BiGG, VMH, KEGG or MetaCyc, so a group may be only a fragment of its pathway.
Identifiers like psyt:DSAG12_01122 are KEGG genes, often of other species, which seem to stand in for this genome's matching genes.

- FADH2 + Acrylyl-CoA => FAD + Propionyl-CoA in the cytosol. Propanoyl-Coa:(Acceptor) 2,3-Oxidoreductase (EC 1.3.99.3), encoded by psyt:DSAG12_01122.
- H+ + Malonyl-CoA => CO2 + Acetyl-CoA in the cytosol. Malonyl-CoA Decarboxylase (EC 4.1.1.9), encoded by sme:SMa0151.
- 3-Aminopropanal + H2O + NAD <=> beta-Alanine + NADH + 2 H+ in the cytosol. 3-aminopropanal:NAD+ oxidoreductase (EC 1.2.1.-, 1.2.1.19, 1.2.1.3), encoded by fhw:RN87_05310.